One subsystem of BiGGr 562_61704, a genome-scale metabolic model of Escherichia coli (genome 562.61704): 8 reactions and 9 genes.
The model file names no subsystems; reactions are grouped by the subsystem or pathway that their identifiers have in BiGG, VMH, KEGG or MetaCyc, so a group may be only a fragment of its pathway.

reaction | equation | compartment | EC | gene rule | PMID
histidinol dehydrogenase | H2O + L-histidinol(1+) + 2 NAD(1-) => 3 hydron + L-histidine zwitterion + 2 NADH(2-) | cytosol | 1.1.1.23 | DLCMBDNF_01868 | -
phosphoribosylpyrophosphate synthetase | ATP(4-) + D-ribofuranose 5-phosphate(2-) <=> adenosine 5'-monophosphate(2-) + hydron + 5-O-phosphonato-alpha-D-ribofuranosyl diphosphate(5-) | cytosol | 2.7.6.1 | DLCMBDNF_02828 | -
ATP phosphoribosyltransferase | ATP(4-) + 5-O-phosphonato-alpha-D-ribofuranosyl diphosphate(5-) => diphosphate(3-) + 1-(5-phospho-beta-D-ribosyl)-ATP(6-) | cytosol | 2.4.2.17 | DLCMBDNF_01869 | -
phosphoribosyl-ATP pyrophosphatase | H2O + 1-(5-phospho-beta-D-ribosyl)-ATP(6-) => hydron + diphosphate(3-) + 1-(5-phosphonato-beta-D-ribosyl)-5'-AMP(4-) | cytosol | 3.6.1.31 | DLCMBDNF_01862 | -
1-(5-phosphoribosyl)-5-[(5-phosphoribosylamino)methylideneamino)imidazole-4-carboxamide isomerase | 1-(5-phospho-beta-D-ribosyl)-5-[(5-phospho-beta-D-ribosylamino)methylideneamino]imidazole-4-carboxamide(4-) <=> 5-[(5-phospho-1-deoxy-D-ribulos-1-ylimino)methylamino]-1-(5-phospho-beta-D-ribosyl)imidazole-4-carboxamide(4-) | cytosol | 5.3.1.16 | DLCMBDNF_01864 | -
Imidazole-glycerol-3-phosphate synthase | L-glutamine + 5-[(5-phospho-1-deoxy-D-ribulos-1-ylimino)methylamino]-1-(5-phospho-beta-D-ribosyl)imidazole-4-carboxamide(4-) => 5-amino-1-(5-phospho-D-ribosyl)imidazole-4-carboxamide(2-) + D-erythro-1-(imidazol-4-yl)glycerol 3-phosphate(2-) + L-glutamate(1-) + hydron | cytosol | 2.4.2.-, 4.1.3.-, 4.3.2. | DLCMBDNF_01865 and DLCMBDNF_01863 | -
imidazoleglycerol-phosphate dehydratase | D-erythro-1-(imidazol-4-yl)glycerol 3-phosphate(2-) => H2O + 3-(imidazol-4-yl)-2-oxopropyl phosphate(2-) | cytosol | 4.2.1.19 | DLCMBDNF_01866 | -
histidinol-phosphate transaminase | L-glutamate(1-) + 3-(imidazol-4-yl)-2-oxopropyl phosphate(2-) => 2-oxoglutarate(2-) + L-histidinol phosphate(1-) | cytosol | 2.6.1.9 | DLCMBDNF_01867 | -

Genes: DLCMBDNF_01869, DLCMBDNF_01868, DLCMBDNF_01866, DLCMBDNF_02828, DLCMBDNF_01862, DLCMBDNF_01864, DLCMBDNF_01867, DLCMBDNF_01865, DLCMBDNF_01863

Subsystem: Histidine metabolism